# ABC transporters - Yersinia pestis Z176003
KEGG pathway ypz02010
Organism: Yersinia pestis Z176003 (Prokaryotes > Bacteria > Enterobacteria > Yersinia)
The steps and any description are KEGG's general ones. This genome's genes are matched to them by orthology.
Class: Environmental Information Processing > Membrane transport

Interactions and regulation (reference wiring, genes placed by orthology)
Key: -> activation, -| inhibition, => induced expression, =| repressed expression, --- binding, -+- dissociation, ..> indirect effect, -/- lost interaction, ... state change.
Sulfate/Thiosulfate is linked to the complex of cysA + cysW + cysT + cysP (relation type not given)
Orthophosphate is linked to the complex of pstb/pstB + pstA + pstC/YPZ3_2487 [pstC] + pstS/YPZ3_2819 [pstS] (relation type not given)
L-Lysine/L-Arginine/L-Ornithine is linked to the complex of hisQ + hisM + hisP (relation type not given)
L-Glutamine is linked to the complex of glnQ + glnP + glnH (relation type not given)
Orthophosphoric monoester is linked to the complex of YPZ3_1089 [phnC] + YPZ3_1091 [phnE]/YPZ3_1092 [phnE] + YPZ3_1090 [phnD] (relation type not given)
L-Histidine is linked to the complex of hisP + hisQ + hisM + hisJ (relation type not given)
Taurine is linked to the complex of tauB + tauC + tauA (relation type not given)
Alkanesulfonate is linked to the complex of tauB + ssuC + ssuA (relation type not given)
L-Arginine is linked to the complex of artP + artQ + artM + artI + YPZ3_1222 [artJ] (relation type not given)
L-Glutamate/L-Aspartate is linked to the complex of YPZ3_2306 [gltL] + YPZ3_2308 [gltJ] + gltK + glnH (relation type not given)
Thiamine is linked to the complex of YPZ3_0505 [thiQ] + cysU + YPZ3_0507 [thiB] (relation type not given)
Fe3+ is linked to the complex of sfuC/YPZ3_2685 [afuC] + sfuB/YPZ3_2686 [afuB] + sfuA/YPZ3_2687 [afuA] (relation type not given)
Molybdate is linked to the complex of modF + modC + modB + modA/YPZ3_0073 [modA] (relation type not given)
L-Cystine is linked to the complex of YPZ3_1879 [tcyC] + YPZ3_1880 [tcyB] + fliY (relation type not given)
Lipoprotein is linked to the complex of YPZ3_2065 [lolD] + YPZ3_2064 [lolC_E_F]/YPZ3_2066 [lolC_E_F] (relation type not given)
Putrescine is linked to the complex of potI + potG + potF + potH (relation type not given)
Lipopolysaccharide is linked to the complex of YPZ3_3188 [lptB] + YPZ3_3034 [lptG] + YPZ3_3035 [lptF] (relation type not given)
Heme is linked to the complex of ccmA + ccmB + ccmC (relation type not given)
Maltose/Maltodextrin is linked to the complex of mtlK group (mtlK, malK, YPZ3_0856 [malK], YPZ3_1850 [malK], YPZ3_0580 [msmX], YPZ3_3064 [msmX]) + malG + malF + malE (relation type not given)
Betaine/Choline/L-Proline is linked to the complex of proV + proW + proX (relation type not given)
Betaine/Choline/L-Proline is linked to the complex of YPZ3_1105 [opuA] + YPZ3_1104 [opuBD]/YPZ3_1106 [opuBD] + yehZ1/YPZ3_1103 [opuC] (relation type not given)
Galactose oligosaccharide/Cyclomaltodextrin/Maltodextrin is linked to the complex of mtlK group + YPZ3_0859 [ganQ] + YPZ3_0858 [ganP] + YPZ3_0857 [cycB] (relation type not given)
L-Valine/L-Leucine/L-Isoleucine is linked to the complex of livF + livG + livM + livH + livK (relation type not given)
Melibiose/Raffinose/Isomaltotriose is linked to YPZ3_0580 [msmX]/YPZ3_3064 [msmX] (relation type not given)
Mannitol/D-Sorbitol is linked to mtlK group (relation type not given)
D-Methionine is linked to the complex of abc/YPZ3_1206 [metN] + YPZ3_0978 [metI]/YPZ3_1207 [metI] + YPZ3_0977 [metQ]/YPZ3_1205 [metQ] (relation type not given)
Urea is linked to the complex of livF/YPZ3_1047 [urtE] + YPZ3_1097 [urtD] + YPZ3_1096 [urtC] + YPZ3_1095 [urtB] + YPZ3_1094 [urtA] (relation type not given)
Sucrose/Maltose/alpha,alpha-Trehalose is linked to YPZ3_0580 [msmX]/YPZ3_3064 [msmX] (relation type not given)
Pectate/D-Galacturonate is linked to the complex of YPZ3_1985 [togA] + YPZ3_1984 [togN] + YPZ3_1983 [togM] + YPZ3_1986 [togB] (relation type not given)
Oligopeptide is linked to the complex of oppF + oppD + oppC + oppB + mppA/oppA (relation type not given)
Dipeptide/Heme/5-Aminolevulinate is linked to the complex of dppF + dppD + dppC + YPZ3_2165 [dppB] + dppA (relation type not given)
alpha,alpha-Trehalose/Maltose is linked to malK group (mtlK, malK, YPZ3_0856 [malK], YPZ3_1850 [malK]) (relation type not given)
Cellobiose is linked to YPZ3_0580 [msmX]/YPZ3_3064 [msmX] (relation type not given)
alpha-1,5-L-Arabinobiose/alpha-1,5-L-Arabinotriose/alpha-1,5-L-Arabinotetraose is linked to YPZ3_0580 [msmX]/YPZ3_3064 [msmX] (relation type not given)
Chitobiose is linked to YPZ3_0580 [msmX]/YPZ3_3064 [msmX] (relation type not given)
Phospholipid is linked to the complex of YPZ3_3194 [mlaF] + YPZ3_3195 [mlaE] + YPZ3_3197 [mlaC] + YPZ3_3196 [mlaD] + YPZ3_3198 [mlaB] (relation type not given)
Vitamin B12 is linked to the complex of YPZ3_1464 [btuD] + btuC2 + YPZ3_2982 [btuF] (relation type not given)
Coelichelin/Fe-enterobactin is linked to the complex of fepB/YPZ3_1401 [fagD] + YPZ3_1400 [fepD] + fepC + YPZ3_1399 [fepG] (relation type not given)
Fe(III)hydroxamate is linked to the complex of fhuD + fhuB + fhuC (relation type not given)
D-Glucose/D-Mannose is linked to YPZ3_0580 [msmX]/YPZ3_3064 [msmX] (relation type not given)
Zinc cation is linked to the complex of znuC + znuB + znuA (relation type not given)
Fe2+/Manganese is linked to the complex of yfeB + yfeD + yfeC + YPZ3_1453 [sitA] (relation type not given)
L-Arabinose is linked to the complex of araG + araH + araF (relation type not given)
Methyl beta-D-galactoside is linked to the complex of mglA + mglC + YPZ3_1374 [mglB] (relation type not given)
AI-2/D-Ribose/D-Xylose is linked to the complex of mglA/rbsA/YPZ3_2200 [rbsA] + rbsC/YPZ3_0771 [rbsC]/YPZ3_2201 [rbsC] + rbsB/YPZ3_0769 [rbsB]/YPZ3_2202 [rbsB] (relation type not given)
D-Galactofuranose is linked to the complex of YPZ3_3449 [ytfQ] + YPZ3_3448 [ytfR] + YPZ3_3446 [ytfT]/YPZ3_3447 [ytfT] (relation type not given)
Erythritol is linked to the complex of YPZ3_2919 [eryE] + YPZ3_2918 [eryF] + YPZ3_2921 [eryG] (relation type not given)
Xylitol is linked to the complex of YPZ3_0855 [xltA] + YPZ3_0854 [xltB] + YPZ3_0853 [xltC] (relation type not given)
AI-2 is linked to the complex of YPZ3_0404 [lsrA] + YPZ3_0402 [lsrD] + YPZ3_0403 [lsrC] + YPZ3_0401 [lsrB] (relation type not given)
sn-Glycerol 3-phosphate is linked to the complex of ugpC + ugpE + ugpA + ugpB (relation type not given)
myo-Inositol is linked to the complex of rbsA + YPZ3_2282 [iatP] + YPZ3_2280 [ibpA] (relation type not given)

Genes
cysP (YPZ3_2656): thiosulfate-binding protein [K02048]
sbp1 (YPZ3_0072): exported sulfate-binding protein [K23163]
cysT (YPZ3_2655): sulfate transport system permease protein CysT [K02046]
cysW (YPZ3_2654): sulfate transport system permease protein CysW [K02047]
cysA (YPZ3_2653): sulfate transport ATP-binding protein [K02045; EC 7.3.2.3]
tauA (YPZ3_0157): putative taurine-binding periplasmic protein precursor [K15551]
tauC (YPZ3_0159): putative taurine transport system permease protein [K15552]
tauB (YPZ3_0158): putative taurine transport ATP-binding protein [K10831; EC 7.6.2.7]
ssuA (YPZ3_3114): solute-binding periplasmic protein of aliphatic sulfonates, ABC transporter [K15553]
ssuC (YPZ3_3116): putative aliphatic sulfonates transport permease protein [K15554]
tauB (YPZ3_3117): putative taurine transport ATP-binding protein [K15555; EC 7.6.2.14]
YPZ3_0073: hypothetical protein [K02020]
modA (YPZ3_1037): molybdate-binding periplasmic protein precursor [K02020]
modB (YPZ3_1038): molybdate transport permease protein [K02018]
modC (YPZ3_1039): molybdenum transport ATP-binding protein ModC [K02017; EC 7.3.2.5]
modF (YPZ3_1035): putative molybdenum transport ATP-binding protein modF [K05776]
sfuA (YPZ3_2605): iron(III)-binding periplasmic protein [K02012]
YPZ3_2687: hypothetical protein [K02012]
sfuB (YPZ3_2606): iron(III)-transport system permease [K02011]
YPZ3_2686: putative binding protein-dependent transport system, inner-membrane component [K02011]
sfuC (YPZ3_2607): iron(III)-transport ATP-binding protein [K02010; EC 7.2.2.7]
YPZ3_2685: probable ABC-transporter, ATP-binding protein [K02010; EC 7.2.2.7]
YPZ3_0507: thiamine/thiamine pyrophosphate ABC transporter, thiamine/thiamine pyrophospate-binding protein [K02064]
cysU (YPZ3_0506): sulfate/thiosulfate ABC transporter, permease protein CysT [K02063]
YPZ3_0505: thiamine transport ATP-binding protein [K02062; EC 7.6.2.15]
potF (YPZ3_1216): putrescine-binding periplasmic protein precursor [K11073]
potI (YPZ3_1219): putrescine transport system permease protein [K11074]
potH (YPZ3_1218): putrescine transport system permease protein [K11075]
potG (YPZ3_1217): putrescine transport ATP-binding protein [K11076; EC 7.6.2.16]
proX (YPZ3_2334): glycine betaine-binding periplasmic protein [K02002]
proW (YPZ3_2335): glycine betaine/L-proline transport system permease [K02001]
proV (YPZ3_2336): glycine betaine/L-proline transport ATP-binding protein [K02000; EC 7.6.2.9]
yehZ1 (YPZ3_1102): hypothetical protein [K05845]
YPZ3_1103: ABC type periplasmic choline/glycine/betaine binding protein [K05845]
YPZ3_1104: putative ABC transport integral membrane subunit [K05846]
YPZ3_1106: putative ABC transport integral membrane subunit [K05846]
YPZ3_1105: putative ABC transport ATP-binding subunit [K05847; EC 7.6.2.9]
malE (YPZ3_3274): periplasmic maltose-binding protein [K10108]
malF (YPZ3_3275): maltose transport system permease protein MalF [K10109]
malG (YPZ3_3276): maltose transport system permease protein MalG [K10110]
YPZ3_0856: sugar transport ATP-binding protein [K10111; EC 7.5.2.-]
YPZ3_1850: putative binding-protein-dependent transport system, ATP-binding component [K10111; EC 7.5.2.-]
mtlK (YPZ3_2128): putative mannitol transport ATP-binding protein [K10111; EC 7.5.2.-]
malK (YPZ3_3273): maltose/maltodextrin transport ATP-binding protein [K10111; EC 7.5.2.-]
YPZ3_0580: transporter ATP-binding protein [K10112; EC 7.5.2.-]
YPZ3_3064: putative sugar ABC transporter, ATP-binding protein [K10112; EC 7.5.2.-]
YPZ3_0857: sugar-binding protein [K15770]
YPZ3_0858: putative maltodextrin transport permease [K15771]
YPZ3_0859: putative maltodextrin permease protein [K15772]
YPZ3_1986: putative sugar-binding protein [K10192]
YPZ3_1983: ABC sugar transporter (permease) [K10193]
YPZ3_1984: putative sugar ABC transporter (permease) [K10194]
YPZ3_1985: putative sugar ABC transporter [K10195]
YPZ3_3197: hypothetical protein [K07323]
YPZ3_3196: hypothetical protein [K02067]
YPZ3_3195: hypothetical protein [K02066]
YPZ3_3198: putative anti-sigma B factor antagonist [K07122]
YPZ3_3194: putative ABC transporter ATP-binding protein [K02065]
YPZ3_0769: putative sugar ABC transporter periplasmic binding protein [K10439]
rbsB (YPZ3_2143): sugar binding protein precursor [K10439]
YPZ3_2202: sugar-binding transport protein [K10439]
YPZ3_0771: sugar transport system permease protein [K10440]
rbsC (YPZ3_2141): putative sugar transport system, permease protein [K10440]
YPZ3_2201: sugar transport system permease protein [K10440]
mglA (YPZ3_0770): putative sugar transport ATP-binding protein [K10441; EC 7.5.2.7]
rbsA (YPZ3_2142): putative sugar transport system, ATP-binding protein [K10441; EC 7.5.2.7]
YPZ3_2200: sugar transport ATP-binding protein [K10441; EC 7.5.2.7]
YPZ3_0007: ribose permease [K06726; EC 5.4.99.62]
araF (YPZ3_1603): L-arabinose-binding periplasmic protein precursor [K10537]
araH (YPZ3_1601): L-arabinose transport system permease protein [K10538]
araG (YPZ3_1602): L-arabinose transport ATP-binding protein [K10539; EC 7.5.2.12]
YPZ3_3449: putative periplasmic protein precursor [K23508]
YPZ3_3446: putative sugar transport system permease [K23509]
YPZ3_3447: sugar transport system permease [K23509]
YPZ3_3448: putative sugar transport system ATP-binding protein [K10820; EC 7.5.2.9]
YPZ3_1374: galactose-binding protein [K10540]
mglC (YPZ3_1376): beta-methylgalactoside transporter inner membrane component [K10541]
mglA (YPZ3_1375): galactoside transport ATP-binding protein [K10542; EC 7.5.2.11]
YPZ3_2921: sugar ABC transporter, periplasmic protein [K17202]
YPZ3_2918: putative sugar ABC transporter, permease protein [K17203]
YPZ3_2919: putative sugar ABC transporter, ATP-binding protein [K17204]
YPZ3_0853: sugar-binding periplasmic protein [K17205]
YPZ3_0854: sugar transport system permease [K17206]
YPZ3_0855: sugar transport ATP-binding protein [K17207]
YPZ3_2280: putative sugar-binding periplasmic protein [K17208]
YPZ3_2282: sugar transport system permease protein [K17209]
rbsA (YPZ3_2281): ATP-binding component of D-ribose high-affinity transport system [K17210]
ugpB (YPZ3_3352): glycerol-3-phosphate-binding periplasmic protein [K05813]
ugpA (YPZ3_3351): sn-glycerol-3-phosphate transport system, permease protein [K05814]
ugpE (YPZ3_3350): sn-glycerol-3-phosphate transport system, permease protein [K05815]
ugpC (YPZ3_3349): sn-glycerol-3-phosphate transport, ATP-binding protein [K05816; EC 7.6.2.10]
YPZ3_2819: phosphate binding protein [K02040]
pstS (YPZ3_3531): putative phosphate-binding periplasmic protein [K02040]
YPZ3_2487: putative phosphate transport system permease [K02037]
pstC (YPZ3_3530): putative phosphate transport system permease [K02037]
pstA (YPZ3_2488): putative phosphate transport system permease [K02038]
pstA (YPZ3_3529): putative phosphate transport system permease [K02038]
pstb (YPZ3_2489): putative phosphate transport ATP-binding protein [K02036; EC 7.3.2.1]
pstB (YPZ3_3528): putative phosphate transport ATP-binding protein [K02036; EC 7.3.2.1]
YPZ3_1090: putative substrate-binding periplasmic transport protein [K02044]
YPZ3_1091: inner membrane permease of ABC transporter [K02042]
YPZ3_1092: ABC transport membrane permease [K02042]
YPZ3_1089: putative ABC transport ATP-binding subunit [K02041; EC 7.3.2.2]
hisM (YPZ3_2529): histidine transport system permease protein HisM [K10015]
hisQ (YPZ3_2530): histidine transport system permease protein HisQ [K10016]
hisP (YPZ3_2528): histidine transport ATP-binding protein HisP [K10017; EC 7.4.2.1]
hisJ (YPZ3_2531): histidine ABC transporter, periplasmic histidine-binding protein [K10014]
glnH (YPZ3_2154): glutamine ABC transporter periplasmic-binding protein [K10036]
glnP (YPZ3_2155): glutamine ABC transporter permease component [K10037]
glnQ (YPZ3_2156): glutamine ABC transporter ATP-binding component [K10038; EC 7.4.2.1]
YPZ3_1222: hypothetical protein [K09996]
artI (YPZ3_1233): arginine-binding periplasmic protein 1 precursor [K09997]
artM (YPZ3_1231): arginine transport system permease protein [K09998]
artQ (YPZ3_1232): arginine transport system permease protein [K09999]
artP (YPZ3_1234): ATP-binding component of 3rd arginine transport system [K10000; EC 7.4.2.1]
glnH (YPZ3_2309): putative amino acid-binding protein precursor [K10001]
gltK (YPZ3_2307): putative glutamate/aspartate transport system permease [K10002]
YPZ3_2308: glutamate/aspartate transport system permease [K10003]
YPZ3_2306: putative glutamate/aspartate transport ATP-binding protein [K10004; EC 7.4.2.1]
fliY (YPZ3_1881): putative cystine-binding periplasmic protein [K02424]
YPZ3_1880: putative amino-acid ABC transporter (permease) [K10009]
YPZ3_1879: amino-acid ABC transporter (ATP-binding protein) [K10010; EC 7.4.2.1]
livK (YPZ3_3364): branched-chain amino acid-binding protein [K01999]
livH (YPZ3_3363): high-affinity branched-chain amino acid transport system, permease protein [K01997]
livM (YPZ3_3362): high-affinity branched-chain amino acid transport system, permease protein [K01998]
livG (YPZ3_3361): high-affinity branched-chain amino acid transport, ATP-binding protein [K01995]
livF (YPZ3_3360): high-affinity branched-chain amino acid transport, ATP-binding protein [K01996]
YPZ3_0977: putative lipoprotein [K02073]
YPZ3_1205: hypothetical protein [K02073]
YPZ3_0978: ABC transporter permease protein [K02072]
YPZ3_1207: putative ABC transport integral membrane subunit [K02072]
abc (YPZ3_0979): ABC transporter ATP-binding protein [K02071]
YPZ3_1206: putative ABC transport ATP-binding subunit [K02071]
YPZ3_1094: putative substrate-binding periplasmic transport protein [K11959]
YPZ3_1095: putative Branched-chain amino acid transport system, permease component [K11960]
YPZ3_1096: putative Branched-chain amino acid transport system, permease component [K11961]
YPZ3_1097: putative ABC transport ATP-binding subunit [K11962]
YPZ3_1047: putative amino acid transporter [K11963]
livF (YPZ3_1098): ATP-binding component of ABC transporter [K11963]
mppA (YPZ3_1538): putative periplasmic murein peptide-binding protein [K15580]
oppA (YPZ3_1664): oligopeptide ABC transporter, periplasmic oligopeptide-binding protein [K15580]
oppB (YPZ3_1663): oligopeptide permease ABC transporter membrane component [K15581]
oppC (YPZ3_1662): oligopeptide transport system permease protein [K15582]
oppD (YPZ3_1661): oligopeptide transporter ATP-binding component [K15583]
oppF (YPZ3_1660): oligopeptide transport ATP-binding protein [K10823]
dppA (YPZ3_2164): periplasmic dipeptide transport protein [K12368]
YPZ3_2165: dipeptide transport system permease protein [K12369]
dppC (YPZ3_2166): dipeptide transport system permease protein [K12370]
dppD (YPZ3_2167): dipeptide transport ATP-binding protein [K12371]
dppF (YPZ3_2168): dipeptide transport ATP-binding protein [K12372]
sapA (YPZ3_1524): peptide transport periplasmic protein precursor [K19226]
sapB (YPZ3_1523): peptide transport system permease protein [K19227]
sapC (YPZ3_1522): peptide transport system permease protein [K19228]
sapD (YPZ3_1521): peptide transport system ATP-binding protein [K19229]
sapF (YPZ3_1520): peptide transport system ATP-binding protein [K19230]
YPZ3_1166: putative substrate-binding transport protein [K13893]
YPZ3_1165: putative ABC transporter integral membrane subunit [K13894]
YPZ3_1164: putative ABC transporter integral membrane subunit [K13895]
YPZ3_1163: putative ABC transporter ATP-binding subunit [K13896]
fepB (YPZ3_0657): ferric enterobactin (enterochelin) binding protein [K23185]
YPZ3_1401: putative iron-siderophore transport system, periplasmic binding protein [K25286]
YPZ3_1400: putative iron-siderophore transport system, transmembrane component [K23186]
YPZ3_1399: putative iron-siderophore transport system, membrane permease component [K23187]
fepC (YPZ3_1398): ferric enterobactin ABC transporter, ATP-binding protein FepC [K23188; EC 7.2.2.17, 7.2.2.-]
fhuD (YPZ3_2988): ferrichrome-binding periplasmic protein precursor [K23227]
fhuB (YPZ3_2987): ferrichrome transport system permease protein FhuB [K23228]
fhuC (YPZ3_2989): ferrichrome transport ATP-binding protein FhuC [K10829; EC 7.2.2.16]
YPZ3_2982: vitamin B12-transporter protein BtuF [K06858]
btuC2 (YPZ3_1462): vtamin B12-transporter permease [K06073]
YPZ3_1464: vitamin B12 transport ATP-binding protein [K06074; EC 7.6.2.8]
znuA (YPZ3_1763): exported high-affinity zinc uptake system protein [K09815]
znuB (YPZ3_1765): high-affinity zinc uptake system membrane protein [K09816]
znuC (YPZ3_1764): high-affinity zinc uptake system ATP-binding protein [K09817; EC 7.2.2.20]
YPZ3_1453: periplasmic-binding protein [K11604]
yfeC (YPZ3_1451): chelated iron transport system membrane protein [K11605]
yfeD (YPZ3_1450): chelated iron transport system membrane protein [K11606]
yfeB (YPZ3_1452): ATP-binding transport protein [K11607]
YPZ3_0401: putative periplasmic solute-binding protein [K10555]
YPZ3_0403: putative ABC transporter permease protein [K10556]
YPZ3_0402: putative ABC transporter permease protein [K10557]
YPZ3_0404: putative ABC transporter ATP-binding protein [K10558]
YPZ3_2064: lipoprotein releasing system, transmembrane protein [K09808]
YPZ3_2066: lipoprotein releasing system, transmembrane protein [K09808]
YPZ3_2065: lipoprotein releasing system, ATP-binding protein [K09810; EC 7.6.2.-]
ccmD (YPZ3_2565): putative heme exporter protein D [K02196]
ccmC (YPZ3_2566): putative heme exporter protein C [K02195]
ccmB (YPZ3_2567): heme exporter protein B [K02194]
ccmA (YPZ3_2568): putative heme exporter protein A [K02193; EC 7.6.2.5]
YPZ3_3035: hypothetical protein [K07091]
YPZ3_3034: hypothetical protein [K11720]
YPZ3_3188: probable ABC transporter ATP-binding protein [K06861; EC 7.5.2.5]
ftsX (YPZ3_3368): cell division protein [K09811]
ftsE (YPZ3_3369): cell division ATP-binding protein [K09812]
YPZ3_0727: ABC-transporter transmembrane protein [K14698; EC 7.-.-.-]
YPZ3_0728: ABC-transporter transmembrane protein [K14699; EC 7.-.-.-]
msbA (YPZ3_1274): probable transport ATP-binding protein [K11085; EC 7.5.2.6]
mdlA (YPZ3_2767): probable ABC transporter (ATP-binding protein) [K18889]
mdlB (YPZ3_2766): probable ATP transporter (ATP-binding protein) [K18890]
YPZ3_0086: hypothetical protein [K13409]
YPZ3_2288: ABC transporter, ATP-binding protein [K24821]
YPZ3_3461: ABC transporter protein [K12536]
cydC (YPZ3_1252): transport ATP-binding protein [K16012]
YPZ3_1253: transport ATP-binding protein [K16013]
YPZ3_1247: putative ABC transporter ATP-binding protein [K05685; EC 7.6.2.-]
YPZ3_2643: putative ABC transporter, ATP-binding protein [K05685; EC 7.6.2.-]
